AGORA2 Escherichia coli PA3: Biotin metabolism
Organism: Escherichia coli PA3
17 reactions and 9 genes.

- L-alanine + proton + Pimeloyl-CoA <-> 8-Amino-7-oxononanoate + Carbon dioxide + Coenzyme A in the cytosol. 8-amino-7-oxononanoate synthase (EC 2.3.1.47), no gene assigned.
- 8-Amino-7-oxononanoate + S-Adenosyl-L-methionine <-> S-Adenosyl-4-methylthio-2-oxobutanoate + 7,8-Diaminononanoate in the cytosol. adenosylmethionine-8-amino-7-oxononanoate transaminase (EC 2.6.1.62), encoded by 1005488.3.955.peg.
- ATP + Carbon dioxide + 7,8-Diaminononanoate -> ADP + Dethiobiotin + 3 proton + hydrogenphosphate in the cytosol. dethiobiotin synthase (EC 6.3.3.3), encoded by 1005488.3.1968.peg or 1005488.3.959.peg.
- S-Adenosyl-L-methionine + Dethiobiotin + Sulfur -> Biotin + 5-Deoxyadenosine + proton + L-methionine in the cytosol. Biotin synthase (EC 2.8.1.6), encoded by 1005488.3.956.peg.
- d-biotin d-sulfoxide + proton + Nicotinamide adenine dinucleotide - reduced -> Biotin + Water + Nicotinamide adenine dinucleotide in the cytosol. Biotin sulfoxide reductase (EC 1.-.-.-), encoded by ECPA3_RS04405.
- d-biotin d-sulfoxide + proton + Nicotinamide adenine dinucleotide phosphate - reduced -> Biotin + Water + Nicotinamide adenine dinucleotide phosphate in the cytosol. Biotin sulfoxide reductase (EC 1.-.-.-), encoded by ECPA3_RS04405.
- Holocarboxylase (biotin covalent bound to Lys residue of apoC) + ATP + Bicarbonate -> ADP + Carboxybiotin-carboxyl-carrier protein + proton + hydrogenphosphate in the cytosol. biotin-carboxyl-carrier-protein:carbon-dioxide ligase (ADP-forming), encoded by ECPA3_RS02225 and unknown gene and ECPA3_RS05910 and ECPA3_RS05915.
- S-Adenosyl-L-methionine + Malonyl-CoA -> S-Adenosyl-L-homocysteine + Malonyl-CoA methyl ester in the cytosol. Malonyl-CoA methyltransferase BioC (EC 2.1.1.197), no gene assigned.
- proton + Malonyl-[acyl-carrier protein] + Malonyl-CoA methyl ester -> 3-ketoglutaryl-ACP methyl ester + Carbon dioxide + Coenzyme A in the cytosol. Malonyl-CoA condensation catalyzed by FabH, no gene assigned.
- 3-ketoglutaryl-ACP methyl ester + proton + Nicotinamide adenine dinucleotide phosphate - reduced -> 3-hydroxyglutaryl-ACP methyl ester + Nicotinamide adenine dinucleotide phosphate in the cytosol. 3-ketoacyl-ACP-reductase (FabG), no gene assigned.
- 3-hydroxyglutaryl-ACP methyl ester -> Enoylglutaryl-ACP methyl ester + Water in the cytosol. 3-hydroxyacyl-ACP-dehydratase (FabZ), no gene assigned.
- Enoylglutaryl-ACP methyl ester + proton + Nicotinamide adenine dinucleotide phosphate - reduced -> Glutaryl-ACP methyl ester + Nicotinamide adenine dinucleotide phosphate in the cytosol. Enoyl-ACP-reductase (FabI), no gene assigned.
- Glutaryl-ACP methyl ester + proton + Malonyl-[acyl-carrier protein] -> 3-ketopimeloyl-ACP methyl ester + acyl carrier protein + Carbon dioxide in the cytosol. Glutaryl-ACP condensation catalyzed by FabB or FabF, no gene assigned.
- 3-ketopimeloyl-ACP methyl ester + proton + Nicotinamide adenine dinucleotide phosphate - reduced -> 3-hydroxypimeloyl-ACP methyl ester + Nicotinamide adenine dinucleotide phosphate in the cytosol. 3-ketoacyl-ACP-reductase (FabG), no gene assigned.
- 3-hydroxypimeloyl-ACP methyl ester -> Enoylpimeloyl-ACP methyl ester + Water in the cytosol. 3-hydroxyacyl-ACP-dehydratase (FabZ), no gene assigned.
- Enoylpimeloyl-ACP methyl ester + proton + Nicotinamide adenine dinucleotide phosphate - reduced -> Nicotinamide adenine dinucleotide phosphate + Pimeloyl-ACP methyl ester in the cytosol. Enoyl-ACP-reductase (FabI), no gene assigned.
- Water + Pimeloyl-ACP methyl ester -> proton + methanol + Pimeloyl-ACP in the cytosol. Cleavage of ester from pimeloyl-ACP methyl ester (BioH) (EC 3.1.1.85), encoded by 1005488.3.4155_4.peg.

Genes: 1005488.3.955.peg, ECPA3_RS04405, ECPA3_RS02225, ECPA3_RS05910, ECPA3_RS05915, 1005488.3.956.peg, 1005488.3.1968.peg, 1005488.3.959.peg, 1005488.3.4155_4.peg